One subsystem of 712124.0 (lanl/friendlyNets), a genome-scale metabolic model of Actinomyces sp. oral taxon 448: 19 reactions and 14 genes.
The model file names no subsystems; reactions are grouped by the subsystem or pathway that their identifiers have in BiGG, VMH, KEGG or MetaCyc, so a group may be only a fragment of its pathway.

reaction | equation | compartment | EC | gene rule | PMID
acetyl-CoA:L-serine O-acetyltransferase | Acetyl-CoA + L-Serine → CoA + O-Acetyl-L-serine | cytosol | 2.3.1.30 | EGQ74066.1 | -
O3-acetyl-L-serine:hydrogen-sulfide 2-amino-2-carboxyethyltransferase | H2S + O-Acetyl-L-serine → Acetate + L-Cysteine | cytosol | 2.5.1.47, 2.5.1.65 | EGQ74067.1 | -
O-Acetyl-L-homoserine succinate-lyase (adding cysteine) | L-Cysteine + O-Acetyl-L-homoserine ⇌ Acetate + H+ + Cystathionine | cytosol | 2.5.1.48 | EGQ75328.1 | -
RXN-721 | L-Cysteine + O-Acetyl-L-homoserine ⇌ (2R)-2-azaniumyl-4-{[(2R)-2-azaniumyl-2-carboxylatoethyl]sulfanyl}butanoate + Acetate + H+ | cytosol | - | EGQ75328.1 | -
O-Succinyl-L-homoserine succinate-lyase (adding cysteine) | L-Cysteine + O-Succinyl-L-homoserine ⇌ Succinate + H+ + (2R)-2-azaniumyl-4-{[(2R)-2-azaniumyl-2-carboxylatoethyl]sulfanyl}butanoate | cytosol | 2.5.1.48, 4.2.99.9 | EGQ75328.1 or EGQ74954.1 | -
L-Cysteine:2-oxoglutarate aminotransferase | 2-Oxoglutarate + L-Cysteine ⇌ Mercaptopyruvate + L-Glutamate | cytosol | 2.6.1.1, 2.6.1.3 | EGQ73564.1 or EGQ74434.1 | -
O4-succinyl-L-homoserine:hydrogen sulfide S-(3-amino-3-carboxypropyl)transferase | O-Succinyl-L-homoserine + H2S → Succinate + Homocysteine | cytosol | 2.5.1.-, 2.5.1.48 | EGQ75328.1 or EGQ74954.1 | -
S-Adenosyl-L-methionine:L-homocysteine S-methyltransferase | S-Adenosyl-L-methionine + Homocysteine → L-Methionine + S-Adenosyl-homocysteine + H+ | cytosol | 2.1.1.10 | EGQ73459.1 | -
S-Adenosyl-L-homocysteine homocysteinylribohydrolase | H2O + S-Adenosyl-homocysteine ⇌ Adenine + S-Ribosylhomocysteine | cytosol | 3.2.2.9 | EGQ75605.1 or EGQ75589.1 | -
Methylthioadenosine methylthioribohydrolase | 5-Methylthioadenosine + H2O ⇌ Adenine + 5-Methylthio-D-ribose | cytosol | 3.2.2.16, 3.2.2.9 | (EGQ75605.1 or EGQ75589.1) and (EGQ75605.1 or EGQ75589.1) | -
S-Adenosyl-L-homocysteine hydrolase | H2O + S-Adenosyl-homocysteine → Homocysteine + Adenosine | cytosol | 3.3.1.1 | - | -
5-Methyltetrahydropteroyltri-L-glutamate:L-homocysteine S-methyltransferase | Homocysteine + 5-Methyltetrahydropteroyltri-L-glutamate ⇌ L-Methionine + Tetrahydropteroyltri-L-glutamate | cytosol | 2.1.1.14 | EGQ76230.1 | -
ATP:L-methionine S-adenosyltransferase | H2O + ATP + L-Methionine → Phosphate + PPi + S-Adenosyl-L-methionine + H+ | cytosol | 2.5.1.6 | EGQ73670.1 | -
L-methionine:oxidized-thioredoxin S-oxidoreductase | H2O + L-Methionine + trdox ⇌ L-Methionine S-oxide + trdrd | cytosol | 1.8.4.13, 1.8.4.14 | EGQ72716.1 | -
O-acetyl-L-homoserine acetate-lyase (L-homocysteine forming) | O-Acetyl-L-homoserine + H2S2O3 + trdrd → Acetate + H+ + Sulfite + Homocysteine + trdox | cytosol | - | EGQ74954.1 | -
O-Succinyl-L-homoserine succinate-lyase (deaminating; 2-oxobutanoate-forming) | H2O + O-Succinyl-L-homoserine → NH3 + Succinate + H+ + 2-Oxobutyrate | cytosol | 2.5.1.48, 4.3.1.- | EGQ75328.1 | -
Acetyl-CoA:L-homoserine O-acetyltransferase | Acetyl-CoA + L-Homoserine → CoA + O-Acetyl-L-homoserine | cytosol | 2.3.1.31 | EGQ74952.1 | -
O-acetyl-L-homoserine:hydrogen sulfide S-(3-amino-3-carboxypropyl)transferase | H2S + O-Acetyl-L-homoserine → Acetate + Homocysteine | cytosol | 2.5.1.49, 4.2.99.10 | EGQ74954.1 | -
S-Adenosylmethioninamine:putrescine 3-aminopropyltransferase | S-Adenosylmethioninamine + Putrescine → H+ + 5-Methylthioadenosine + Spermidine | cytosol | 2.5.1.16 | EGQ73973.1 | -

Genes: EGQ74066.1, EGQ75605.1, EGQ75589.1, EGQ73459.1, EGQ74067.1, EGQ75328.1, EGQ74954.1, EGQ76230.1, EGQ73670.1, EGQ73564.1, EGQ74434.1, EGQ72716.1, EGQ74952.1, EGQ73973.1

Subsystem: Cysteine and methionine metabolism